One subsystem of Gut microbiome atlas model msp_1456c, a genome-scale metabolic model of Porphyromonas endodontalis (metagenomic species pangenome msp_1456c): 4 reactions.
The model file names no subsystems; reactions are grouped by the subsystem or pathway that their identifiers have in BiGG, VMH, KEGG or MetaCyc, so a group may be only a fragment of its pathway.

1. acetyl-CoA:phosphate acetyltransferase, EC 2.3.1.8
   Phosphate + H+ + Propionyl-CoA <-> CoA + Propionyl phosphate  (cytosol)

2. ATP:acetate phosphotransferase, EC 2.7.2.1, 2.7.2.15
   ADP + Propionyl phosphate -> ATP + H+ + Propionate  (cytosol)

3. Acetoacetyl-CoA:acetate CoA-transferase, EC 2.8.3.8
   Acetate + Acetoacetyl-CoA <-> Acetyl-CoA + Acetoacetate  (cytosol)

4. Propanoyl-CoA:(acceptor) 2,3-oxidoreductase, EC 1.3.99.3
   Propionyl-CoA + Electron-transferring flavoprotein <-> Acrylyl-CoA + Reduced electron-transferring flavoprotein  (cytosol)

Subsystem: Propanoate metabolism